AGORA2 Enterococcus faecalis B4411: genome-scale metabolic model of Enterococcus faecalis B4411 (version 2.01)
AGORA2 reconstructs the metabolism of human-associated microbes: drafts from KBase/ModelSEED refined with the DEMETER pipeline (Heinken et al. 2023, PMID 36658342).

The model has 1233 reactions, 1065 metabolites and 790 genes. Metabolites by compartment: cytosol 900, extracellular space 165.

Subsystems (reactions, genes):
- Exchange/demand reaction: 180, 127
- Transport, extracellular: 174, 182
- Glycerophospholipid metabolism: 155, 21
- Fatty acid synthesis: 109, 6
- Nucleotide interconversion: 71, 37
- Cell wall biosynthesis: 64, 29
- Glycolysis/gluconeogenesis: 30, 36
- Ubiquinone and other terpenoid-quinone biosynthesis: 24, 11
- Folate metabolism: 22, 17
- Pyrimidine synthesis: 22, 16
- Pentose phosphate pathway: 20, 16
- Peptide metabolism: 18, 2
- Pyruvate metabolism: 17, 23
- Pyrimidine catabolism: 16, 12
- Valine, leucine, and isoleucine metabolism: 14, 7
- Arginine and proline metabolism: 14, 19
- Purine catabolism: 12, 12
- Aminosugar metabolism: 12, 16
- Terpenoid backbone biosynthesis: 12, 6
- Vitamin B12 metabolism: 11, 1
- CoA synthesis: 11, 12
- Purine synthesis: 11, 12
- Methionine and cysteine metabolism: 11, 16
- Reactions with no subsystem: 11, 10
- Phenylalanine metabolism: 11, 14
- Fructose and mannose metabolism: 11, 9
- NAD metabolism: 11, 9
- Glycine, serine, alanine, and threonine metabolism: 10, 8
- Starch and sucrose metabolism: 10, 12
- Thiamine metabolism: 9, 10
- Galactose metabolism: 8, 13
- Lysine metabolism: 7, 6
- Pentose and glucuronate interconversions: 7, 9
- Heme synthesis: 7, 2
- Alanine and aspartate metabolism: 6, 7
- Glutamate metabolism: 6, 6
- Drug metabolism: 6, 7
- Vitamin B2 metabolism: 6, 7
- Tyrosine metabolism: 5, 6
- Squalene and cholesterol synthesis: 5, 5
- Propanoate metabolism: 4, 4
- Nucleotide salvage pathway: 4, 4
- Glutathione metabolism: 4, 4
- Citric acid cycle: 4, 6
- Cholesterol metabolism: 4, 5
- Urea cycle: 4, 1
- Fatty acid oxidation: 3, 5
- Butanoate metabolism: 3, 2
- Plant polysaccharide degradation: 3, 0
- Inositol phosphate metabolism: 3, 1
- Glyoxylate and dicarboxylate metabolism: 3, 2
- ROS detoxification: 3, 3
- Benzoate degradation: 2, 2
- Vitamin B6 metabolism: 2, 1
- Nucleotide sugar metabolism: 2, 3
- tRNA Charging: 2, 1
- Selenoamino acid metabolism: 2, 2
- Unassigned: 2, 5
- Aminobenzoate degradation: 1, 1
- Ascorbate and aldarate metabolism: 1, 1
- Beta-alanine metabolism: 1, 1
- Biotin metabolism: 1, 3
- Heparan sulfate degradation: 1, 3
- Tetrahydrobiopterin metabolism: 1, 1
- Miscellaneous: 1, 0
- Biosynthesis of siderophore group nonribosomal peptides: 1, 1
- Oxidative phosphorylation: 1, 1
- Lipoate metabolism: 1, 2
- Lipopolysaccharide biosynthesis: 1, 1
- Others: 1, 1
- Sulfur metabolism: 1, 2